One subsystem of AGORA2 Enterococcus faecium E0045, a genome-scale metabolic model of Enterococcus faecium E0045, version 2.01: 12 reactions and 5 genes.

reaction | equation | compartment | EC | gene rule | PMID
1-deoxy-D-xylulose 5-phosphate synthase | Glyceraldehyde 3-phosphate + H+ + Pyruvate -> CO2 + 1-deoxy-D-xylulose 5-phosphate | cytosol | 4.1.3.37 | 1138880.3.784.peg | -
1-deoxy-D-xylulose reductoisomerase | 1-deoxy-D-xylulose 5-phosphate + H+ + NADPH -> 2-C-methyl-D-erythritol 4-phosphate + NADP+ | cytosol | 1.1.1.267 | - | -
2-C-methyl-D-erythritol 4-phosphate cytidylyltransferase | 2-C-methyl-D-erythritol 4-phosphate + CTP + H+ -> 4-(cytidine 5-diphospho)-2-C-methyl-D-erythritol + Diphosphate | cytosol | 2.7.7.60 | OG9_RS15890 | -
4-(cytidine 5-diphospho)-2-C-methyl-D-erythritol kinase | 4-(cytidine 5-diphospho)-2-C-methyl-D-erythritol + ATP -> 2-phospho-4-(cytidine 5-diphospho)-2-C-methyl-D-erythritol + ADP + H+ | cytosol | 2.7.1.148 | OG9_RS16720 | -
2-C-methyl-D-erythritol 2,4-cyclodiphosphate synthase | 2-phospho-4-(cytidine 5-diphospho)-2-C-methyl-D-erythritol -> 2-C-methyl-D-erythritol 2,4-cyclodiphosphate + CMP | cytosol | 4.6.1.12 | - | -
2C-methyl-D-erythritol 2,4 cyclodiphosphate dehydratase | 2-C-methyl-D-erythritol 2,4-cyclodiphosphate + NADH -> 1-hydroxy-2-methyl-2-(E)-butenyl 4-diphosphate + H2O + NAD+ | cytosol | 1.17.7.1 | - | -
1-hydroxy-2-methyl-2-(E)-butenyl 4-diphosphate reductase (dmpp) | 1-hydroxy-2-methyl-2-(E)-butenyl 4-diphosphate + H+ + NADH -> Dimethylallyl diphosphate + H2O + NAD+ | cytosol | 1.17.1.2 | - | -
geranylgeranyltranstransferase | 2-trans,6-trans,10-trans-geranylgeranyl diphosphate(3-) + Isopentenyl diphosphate -> all-trans-Pentaprenyl diphosphate + Diphosphate | cytosol | 2.5.1.81 | OG9_RS16415 or OG9_RS16410 | -
trans-pentaprenyltranstransferase | Isopentenyl diphosphate + all-trans-Pentaprenyl diphosphate -> all-trans-Hexaprenyl diphosphate + Diphosphate | cytosol | 2.5.1.90 | OG9_RS16415 or OG9_RS16410 | -
trans-hexaprenyltranstransferase | all-trans-Hexaprenyl diphosphate + Isopentenyl diphosphate -> all-trans-Heptaprenyl diphosphate + Diphosphate | cytosol | 2.5.1.30 | OG9_RS16410 and OG9_RS16415 | -
all-trans-Heptaprenyltransferase | all-trans-Heptaprenyl diphosphate + Isopentenyl diphosphate -> all-trans-Octaprenyl diphosphate + Diphosphate | cytosol | 2.5.1.90 | - | -
prenyl transferase | Farnesyl diphosphate + 4 Isopentenyl diphosphate -> all-trans-Heptaprenyl diphosphate + 4 Diphosphate | cytosol | 2.5.1.30 | - | -

Subsystem: Terpenoid backbone biosynthesis